De Novo Triacylglycerol Biosynthesis TG(19:0/i-22:0/i-22:0) (SMP0033570, PW034472)

Organism: Homo sapiens
Category: Metabolic

Description
A triglyceride (TG, triacylglycerol, TAG, or triacylglyceride) is an ester derived from glycerol and three fatty acids. Triglycerides are the main constituents of body fat in humans and other animals, as well as vegetable fat. They are also present in the blood to enable the bidirectional transference of adipose fat and blood glucose from the liver, and are a major component of human skin oils. (Wikipedia) De novo biosynthesis of triglycerides is also known as the phosphatidic acid pathway, and it is mainly associated with the liver and adipose tissue. All membrane-localized enzymes are coloured dark green in the image. First, dihydroxyacetone phosphate (or glycerone phosphate) from glycolysis is used by the cytosolic enzyme glycerol-3-phosphate dehydrogenase [NAD(+)] to synthesize sn-glycerol 3-phosphate. Second, the mitochondrial outer membrane enzyme glycerol-3-phosphate acyltransferase esterifies an acyl-group to the sn-1 position of sn-glycerol 3-phosphate to form 1-acyl-sn-glycerol 3-phosphate (lysophosphatidic acid or LPA). The next three steps are localized to the endoplasmic reticulum membrane. The enzyme 1-acyl-sn-glycerol-3-phosphate acyltransferase converts LPA into phosphatidic acid (1,2-diacyl-sn-glycerol 3-phosphate) by esterifying an acyl-group to the sn-2 position of the glycerol backbone. Next, magnesium-dependent phosphatidate phosphatase catalyzes the conversion of phosphatidic acid into diacylglycerol. Last, the enzyme diacylglycerol O-acyltransferase synthesizes triacylglycerol from diacylglycerol and a fatty acyl-CoA.

Proteins
Glycerol-3-phosphate acyltransferase 1, mitochondrial (GPAM, Q9HCL2); Glycerol-3-phosphate dehydrogenase [NAD(+)], cytoplasmic (GPD1, P21695); 1-acyl-sn-glycerol-3-phosphate acyltransferase alpha (AGPAT1, Q99943); Diacylglycerol O-acyltransferase 1 (DGAT1, O75907); Phosphatidate phosphatase LPIN1 (LPIN1, Q14693)

Metabolites
Coenzyme A; DG(19:0/i-22:0/0:0); Dihydroxyacetone phosphate; Glycerol 3-phosphate; Hydrogen Ion; Isodocosanoyl-CoA; LPA(19:0/0:0); NAD; NADH; Nonadecanoyl-CoA; PA(19:0/i-22:0); Phosphate; TG(19:0/i-22:0/i-22:0); Water

Reactions and transport
1. NADH + Dihydroxyacetone phosphate + Hydrogen Ion => NAD + Glycerol 3-phosphate; catalysed by Glycerol-3-phosphate dehydrogenase [NAD(+)], cytoplasmic (GPD1)
2. Nonadecanoyl-CoA + Glycerol 3-phosphate => Coenzyme A + LPA(19:0/0:0); catalysed by Glycerol-3-phosphate acyltransferase 1, mitochondrial (GPAM)
3. Isodocosanoyl-CoA + LPA(19:0/0:0) => Coenzyme A + PA(19:0/i-22:0); catalysed by 1-acyl-sn-glycerol-3-phosphate acyltransferase alpha (AGPAT1)
4. PA(19:0/i-22:0) + Water => DG(19:0/i-22:0/0:0) + Phosphate; catalysed by Phosphatidate phosphatase LPIN1 (LPIN1)
5. DG(19:0/i-22:0/0:0) + Isodocosanoyl-CoA => Coenzyme A + TG(19:0/i-22:0/i-22:0); catalysed by Diacylglycerol O-acyltransferase 1 (DGAT1)

Linked pathways
Glycolysis via Dihydroxyacetone phosphate

References
PMID 18238778, PMID 21873652, PMID 16214399, PMID 8944226, PMID 24549054, PMID 7772607, PMID 14702039, PMID 17974005